Reactions with no subsystem in Yarrowia lipolytica (part 3 of 4)
Subsystem of v4.1.2 (Halion1/dFBA-Y.lipo), a genome-scale metabolic model of Yarrowia lipolytica. It holds 679 reactions and 183 genes.

- 7,8-dihydropteroate [cytoplasm] <-> 7,8-dihydropteroate [mitochondrion]. dihydropteroate transport, no gene assigned. Modeling reaction required for intercellular transport, gene unknown
- dihydroxyacetone phosphate [mitochondrion] <-> dihydroxyacetone phosphate [cytoplasm]. dihydroxyacetone phosphate transport, no gene assigned. PMID 22672422. Modeling reaction required for intercellular transport, gene unknown
- dihydroxyacetone phosphate [cytoplasm] <-> dihydroxyacetone phosphate [endoplasmic reticulum membrane]. dihydroxyacetone phosphate transport, cytoplasm-ER membrane, no gene assigned. Modeling reaction required for intercellular transport, gene unknown
- dihydroxyacetone phosphate [cytoplasm] <-> dihydroxyacetone phosphate [lipid particle]. dihydroxyacetone phosphate transport, cytoplasm-lipid particle, no gene assigned. Modeling reaction required for intercellular transport, gene unknown
- diphosphate [cytoplasm] <-> diphosphate [peroxisome]. diphosphate transport, no gene assigned. Modeling reaction required for intercellular transport, gene unknown
- dolichyl phosphate [cytoplasm] <-> dolichyl phosphate [endoplasmic reticulum]. dolichol phosphate transport, no gene assigned. Modeling reaction required for intercellular transport, gene unknown
- dUDP [cytoplasm] <-> dUDP [nucleus]. dUDP diffusion, no gene assigned. Modeling reaction required for intercellular transport, gene unknown
- dUMP [cytoplasm] <-> dUMP [nucleus]. dUMP transport, no gene assigned. Modeling reaction required for intercellular transport, gene unknown
- farnesyl diphosphate [cytoplasm] <-> farnesyl diphosphate [mitochondrion]. farnesyl diphosphate transport, no gene assigned. Modeling reaction required for intercellular transport, gene unknown
- myristate [extracellular] <-> myristate [cytoplasm]. myristate (n-C14:0) transport, no gene assigned. Modeling reaction required for intercellular transport, gene unknown
- myristate [cytoplasm] <-> myristate [peroxisome]. fatty acid transport, no gene assigned. Modeling reaction required for intercellular transport, gene unknown
- myristate [cytoplasm] <-> myristate [endoplasmic reticulum membrane]. myristate transport, cytoplasm-ER membrane, no gene assigned. Modeling reaction required for intercellular transport, gene unknown
- myristate [endoplasmic reticulum membrane] <-> myristate [lipid particle]. myristate transport, ER membrane-lipid particle, no gene assigned. Modeling reaction required for intercellular transport, gene unknown
- formate [mitochondrion] -> formate [cytoplasm]. formate transport, no gene assigned. Modeling reaction required for intercellular transport, gene unknown
- formate [extracellular] <-> formate [cytoplasm]. formate transport, no gene assigned. Modeling reaction required for intercellular transport, gene unknown
- fumarate -> in the extracellular. fumarate(2-) exchange, encoded by YALI0E32901g or YALI0C15488g. Modeling reaction
- GDP [Golgi] <-> GDP [cytoplasm]. GDP transport, no gene assigned. Modeling reaction required for intercellular transport, gene unknown
- GDP [cytoplasm] <-> GDP [nucleus]. GDP transport, no gene assigned. Modeling reaction required for intercellular transport, gene unknown
- D-glucose [cytoplasm] <-> D-glucose [vacuole]. glucose transport, vacuolar, no gene assigned. Modeling reaction required for intercellular transport, gene unknown
- glycerol 3-phosphate [cytoplasm] <-> glycerol 3-phosphate [mitochondrion]. glycerol-3-phosphate shuttle, no gene assigned. PMID 22672422. Modeling reaction required for intercellular transport, gene unknown
- glycerol 3-phosphate [mitochondrion] <-> glycerol 3-phosphate [mitochondrial membrane]. glycerol 3-phosphate transport, mitochondrion-mitochondrial membrane, no gene assigned. Modeling reaction required for intercellular transport, gene unknown
- glycolaldehyde [extracellular] <-> glycolaldehyde [cytoplasm]. glycoaldehyde transport, no gene assigned. Modeling reaction required for intercellular transport, gene unknown
- glycolaldehyde [cytoplasm] <-> glycolaldehyde [mitochondrion]. glycoaldehyde transport, no gene assigned. Modeling reaction required for intercellular transport, gene unknown
- glyoxylate [cytoplasm] <-> glyoxylate [extracellular]. glyoxylate transport, no gene assigned. Modeling reaction required for intercellular transport, gene unknown
- glyoxylate [cytoplasm] <-> glyoxylate [peroxisome]. glyoxylate transport, no gene assigned. Modeling reaction required for intercellular transport, gene unknown
- guanosine [extracellular] -> guanosine [cytoplasm]. guanosine transport, no gene assigned. Modeling reaction required for intercellular transport, gene unknown
- H+ [extracellular] -> H+ [cytoplasm]. H+ diffusion, no gene assigned. Modeling reaction required for intercellular transport, gene unknown
- H+ [cytoplasm] <-> H+ [endoplasmic reticulum]. H+ diffusion, no gene assigned. Modeling reaction required for intercellular transport, gene unknown
- H+ [cytoplasm] <-> H+ [Golgi]. H+ diffusion, no gene assigned. Modeling reaction required for intercellular transport, gene unknown
- H+ [cytoplasm] <-> H+ [lipid particle]. H+ diffusion, no gene assigned. Modeling reaction required for intercellular transport, gene unknown
- H+ [cytoplasm] <-> H+ [nucleus]. H+ diffusion, no gene assigned. Modeling reaction required for intercellular transport, gene unknown
- H+ [cytoplasm] <-> H+ [peroxisome]. H+ diffusion, no gene assigned. Modeling reaction required for intercellular transport, gene unknown
- H+ [cytoplasm] <-> H+ [vacuole]. H+ diffusion, no gene assigned. Modeling reaction required for intercellular transport, gene unknown
- palmitate [extracellular] <-> palmitate [cytoplasm]. hexadecanoate (n-C16:0) transport, no gene assigned. Modeling reaction required for intercellular transport, gene unknown
- palmitate [cytoplasm] <-> palmitate [peroxisome]. fatty acid transport, no gene assigned. Modeling reaction required for intercellular transport, gene unknown
- palmitate [cytoplasm] <-> palmitate [endoplasmic reticulum membrane]. palmitate transport, cytoplasm-ER membrane, no gene assigned. Modeling reaction required for intercellular transport, gene unknown
- palmitate [cytoplasm] <-> palmitate [lipid particle]. hexadecanoate (n-C16:0) transport, cytoplasm-lipid particle, no gene assigned. Modeling reaction required for intercellular transport, gene unknown
- palmitate [cell envelope] <-> palmitate [cytoplasm]. palmitate transport, cell envelope-cytoplasm, no gene assigned. Modeling reaction required for intercellular transport, gene unknown
- palmitate [mitochondrial membrane] <-> palmitate [cytoplasm]. palmitate transport, mitochondrial membrane-cytoplasm, no gene assigned. Modeling reaction required for intercellular transport, gene unknown
- palmitoleate [extracellular] <-> palmitoleate [cytoplasm]. hexadecenoate (n-C16:1) transport, no gene assigned. Modeling reaction required for intercellular transport, gene unknown
- palmitoleate [cytoplasm] <-> palmitoleate [peroxisome]. fatty acid transport, no gene assigned. Modeling reaction required for intercellular transport, gene unknown
- palmitoleate [cytoplasm] <-> palmitoleate [endoplasmic reticulum membrane]. palmitoleate transport, cytoplasm-ER membrane, no gene assigned. Modeling reaction required for intercellular transport, gene unknown
- palmitoleate [cytoplasm] <-> palmitoleate [lipid particle]. hexadecenoate (n-C16:1) transport, cytoplasm-lipid particle, no gene assigned. Modeling reaction required for intercellular transport, gene unknown
- palmitoleate [cell envelope] <-> palmitoleate [cytoplasm]. palmitoleate transport, cell envelope-cytoplasm, no gene assigned. Modeling reaction required for intercellular transport, gene unknown
- hydrogen peroxide [cytoplasm] <-> hydrogen peroxide [nucleus]. hydrogen peroxide transport, no gene assigned. Modeling reaction required for intercellular transport, gene unknown
- 3-hydroxy-3-methylglutaryl-CoA [cytoplasm] <-> 3-hydroxy-3-methylglutaryl-CoA [mitochondrion]. hydroxymethylglutaryl-CoA transport, no gene assigned. Modeling reaction required for intercellular transport, gene unknown
- hypoxanthine [extracellular] <-> hypoxanthine [cytoplasm]. hypoxanthine transport, no gene assigned. Modeling reaction required for intercellular transport, gene unknown
- indol-3-ylacetaldehyde [cytoplasm] <-> indol-3-ylacetaldehyde [mitochondrion]. indole-3-acetaldehyde transport, no gene assigned. Modeling reaction required for intercellular transport, gene unknown
- indol-3-ylacetaldehyde [cytoplasm] <-> indol-3-ylacetaldehyde [extracellular]. indole-3-acetaldehyde transport, no gene assigned. Modeling reaction required for intercellular transport, gene unknown
- indole-3-acetate [cytoplasm] <-> indole-3-acetate [mitochondrion]. indole-3-acetate transport, no gene assigned. Modeling reaction required for intercellular transport, gene unknown
- inosine [extracellular] -> inosine [cytoplasm]. inosine transport, no gene assigned. Modeling reaction required for intercellular transport, gene unknown
- inositol-P-ceramide A (C24) [Golgi] <-> inositol-P-ceramide A (C24) [endoplasmic reticulum]. IPC transport, no gene assigned. Modeling reaction required for intercellular transport, gene unknown
- inositol-P-ceramide B (C24) [Golgi] <-> inositol-P-ceramide B (C24) [endoplasmic reticulum]. IPC transport, no gene assigned. Modeling reaction required for intercellular transport, gene unknown
- inositol-P-ceramide B' (C24) [Golgi] <-> inositol-P-ceramide B' (C24) [endoplasmic reticulum]. IPC transport, no gene assigned. Modeling reaction required for intercellular transport, gene unknown
- inositol-P-ceramide C (C24) [Golgi] <-> inositol-P-ceramide C (C24) [endoplasmic reticulum]. IPC transport, no gene assigned. Modeling reaction required for intercellular transport, gene unknown
- inositol-P-ceramide D (C24) [Golgi] <-> inositol-P-ceramide D (C24) [endoplasmic reticulum]. IPC transport, no gene assigned. Modeling reaction required for intercellular transport, gene unknown
- inositol-P-ceramide A (C26) [Golgi] <-> inositol-P-ceramide A (C26) [endoplasmic reticulum]. IPC transport, no gene assigned. Modeling reaction required for intercellular transport, gene unknown
- inositol-P-ceramide B (C26) [Golgi] <-> inositol-P-ceramide B (C26) [endoplasmic reticulum]. IPC transport, no gene assigned. Modeling reaction required for intercellular transport, gene unknown
- inositol-P-ceramide B' (C26) [Golgi] <-> inositol-P-ceramide B' (C26) [endoplasmic reticulum]. IPC transport, no gene assigned. Modeling reaction required for intercellular transport, gene unknown
- inositol-P-ceramide C (C26) [Golgi] <-> inositol-P-ceramide C (C26) [endoplasmic reticulum]. IPC transport, no gene assigned. Modeling reaction required for intercellular transport, gene unknown
- inositol-P-ceramide D (C26) [Golgi] <-> inositol-P-ceramide D (C26) [endoplasmic reticulum]. IPC transport, no gene assigned. Modeling reaction required for intercellular transport, gene unknown
- L-alanine [mitochondrion] -> L-alanine [cytoplasm]. L-alanine transport, no gene assigned. Modeling reaction required for intercellular transport, gene unknown
- L-arabinitol [extracellular] <-> L-arabinitol [cytoplasm]. L-arabinitol transport, no gene assigned. Modeling reaction required for intercellular transport, gene unknown
- L-arabinose [extracellular] <-> L-arabinose [cytoplasm]. L-arabinoase transport, no gene assigned. Modeling reaction required for intercellular transport, gene unknown
- (R)-carnitine [mitochondrion] -> (R)-carnitine [cytoplasm]. L-carnitine transport, no gene assigned. Modeling reaction required for intercellular transport, gene unknown
- erythro-4-hydroxy-L-glutamic acid [cytoplasm] <-> erythro-4-hydroxy-L-glutamic acid [mitochondrion]. L-erythro-4-hydroxyglutamate transport, no gene assigned. Modeling reaction required for intercellular transport, gene unknown
- erythro-4-hydroxy-L-glutamic acid [cytoplasm] <-> erythro-4-hydroxy-L-glutamic acid [peroxisome]. L-erythro-4-hydroxyglutamate transport, no gene assigned. Modeling reaction required for intercellular transport, gene unknown
- L-glutamic 5-semialdehyde <-> 1-pyrroline-5-carboxylate + H+ + H2O in the cytoplasm. L-glutamate 5-semialdehyde dehydratase, no gene assigned. Identified by MENECO to produce biomass components
- L-homoserine [extracellular] <-> L-homoserine [cytoplasm]. L-homoserine transport, no gene assigned. Modeling reaction required for intercellular transport, gene unknown
- L-isoleucine [mitochondrion] -> L-isoleucine [cytoplasm]. L-isoleucine transport, no gene assigned. Modeling reaction required for intercellular transport, gene unknown
- L-glucitol [extracellular] <-> L-glucitol [cytoplasm]. L-sorbitol transport, no gene assigned. Modeling reaction required for intercellular transport, gene unknown
- L-sorbose [extracellular] <-> L-sorbose [cytoplasm]. L-sorbose transport, no gene assigned. Modeling reaction required for intercellular transport, gene unknown
- inositol phosphomannosylinositol phosphoceramide A (C24) [Golgi] <-> inositol phosphomannosylinositol phosphoceramide A (C24) [endoplasmic reticulum]. M(IP)2C transport, no gene assigned. Modeling reaction required for intercellular transport, gene unknown
- inositol phosphomannosylinositol phosphoceramide B (C24) [Golgi] <-> inositol phosphomannosylinositol phosphoceramide B (C24) [endoplasmic reticulum]. M(IP)2C transport, no gene assigned. Modeling reaction required for intercellular transport, gene unknown
- inositol phosphomannosylinositol phosphoceramide B' (C24) [Golgi] <-> inositol phosphomannosylinositol phosphoceramide B' (C24) [endoplasmic reticulum]. M(IP)2C transport, no gene assigned. Modeling reaction required for intercellular transport, gene unknown
- inositol phosphomannosylinositol phosphoceramide C (C24) [Golgi] <-> inositol phosphomannosylinositol phosphoceramide C (C24) [endoplasmic reticulum]. M(IP)2C transport, no gene assigned. Modeling reaction required for intercellular transport, gene unknown
- inositol phosphomannosylinositol phosphoceramide D (C24) [Golgi] <-> inositol phosphomannosylinositol phosphoceramide D (C24) [endoplasmic reticulum]. M(IP)2C transport, no gene assigned. Modeling reaction required for intercellular transport, gene unknown
- inositol phosphomannosylinositol phosphoceramide A (C26) [Golgi] <-> inositol phosphomannosylinositol phosphoceramide A (C26) [endoplasmic reticulum]. M(IP)2C transport, no gene assigned. Modeling reaction required for intercellular transport, gene unknown
- inositol phosphomannosylinositol phosphoceramide B (C26) [Golgi] <-> inositol phosphomannosylinositol phosphoceramide B (C26) [endoplasmic reticulum]. M(IP)2C transport, no gene assigned. Modeling reaction required for intercellular transport, gene unknown
- inositol phosphomannosylinositol phosphoceramide B' (C26) [Golgi] <-> inositol phosphomannosylinositol phosphoceramide B' (C26) [endoplasmic reticulum]. M(IP)2C transport, no gene assigned. Modeling reaction required for intercellular transport, gene unknown
- inositol phosphomannosylinositol phosphoceramide C (C26) [Golgi] <-> inositol phosphomannosylinositol phosphoceramide C (C26) [endoplasmic reticulum]. M(IP)2C transport, no gene assigned. Modeling reaction required for intercellular transport, gene unknown
- inositol phosphomannosylinositol phosphoceramide D (C26) [Golgi] <-> inositol phosphomannosylinositol phosphoceramide D (C26) [endoplasmic reticulum]. M(IP)2C transport, no gene assigned. Modeling reaction required for intercellular transport, gene unknown
- mannan [cytoplasm] <-> mannan [endoplasmic reticulum]. mannan transport, no gene assigned. Modeling reaction required for intercellular transport, gene unknown
- L-methionine [mitochondrion] -> L-methionine [cytoplasm]. methionine transport, no gene assigned. Modeling reaction required for intercellular transport, gene unknown
- mannosylinositol phosphorylceramide A (C24) [Golgi] <-> mannosylinositol phosphorylceramide A (C24) [endoplasmic reticulum]. MIPC transport, no gene assigned. Modeling reaction required for intercellular transport, gene unknown
- mannosylinositol phosphorylceramide B (C24) [Golgi] <-> mannosylinositol phosphorylceramide B (C24) [endoplasmic reticulum]. MIPC transport, no gene assigned. Modeling reaction required for intercellular transport, gene unknown
- mannosylinositol phosphorylceramide B' (C24) [Golgi] <-> mannosylinositol phosphorylceramide B' (C24) [endoplasmic reticulum]. MIPC transport, no gene assigned. Modeling reaction required for intercellular transport, gene unknown
- mannosylinositol phosphorylceramide C (C24) [Golgi] <-> mannosylinositol phosphorylceramide C (C24) [endoplasmic reticulum]. MIPC transport, no gene assigned. Modeling reaction required for intercellular transport, gene unknown
- mannosylinositol phosphorylceramide D (C24) [Golgi] <-> mannosylinositol phosphorylceramide D (C24) [endoplasmic reticulum]. MIPC transport, no gene assigned. Modeling reaction required for intercellular transport, gene unknown
- mannosylinositol phosphorylceramide A (C26) [Golgi] <-> mannosylinositol phosphorylceramide A (C26) [endoplasmic reticulum]. MIPC transport, no gene assigned. Modeling reaction required for intercellular transport, gene unknown
- mannosylinositol phosphorylceramide B (C26) [Golgi] <-> mannosylinositol phosphorylceramide B (C26) [endoplasmic reticulum]. MIPC transport, no gene assigned. Modeling reaction required for intercellular transport, gene unknown
- mannosylinositol phosphorylceramide B' (C26) [Golgi] <-> mannosylinositol phosphorylceramide B' (C26) [endoplasmic reticulum]. MIPC transport, no gene assigned. Modeling reaction required for intercellular transport, gene unknown
- mannosylinositol phosphorylceramide C (C26) [Golgi] <-> mannosylinositol phosphorylceramide C (C26) [endoplasmic reticulum]. MIPC transport, no gene assigned. Modeling reaction required for intercellular transport, gene unknown
- mannosylinositol phosphorylceramide D (C26) [Golgi] <-> mannosylinositol phosphorylceramide D (C26) [endoplasmic reticulum]. MIPC transport, no gene assigned. Modeling reaction required for intercellular transport, gene unknown
- NADPH [cytoplasm] <-> NADPH [endoplasmic reticulum]. NADPH transport, no gene assigned. Modeling reaction required for intercellular transport, gene unknown
- ammonium [cytoplasm] <-> ammonium [mitochondrion]. NH3 transport, no gene assigned. Modeling reaction required for intercellular transport, gene unknown
- nicotinamide [cytoplasm] <-> nicotinamide [nucleus]. nicotinamide diffusion, no gene assigned. Modeling reaction required for intercellular transport, gene unknown
- NMN [extracellular] -> NMN [cytoplasm]. NMN transport, no gene assigned. Modeling reaction required for intercellular transport, gene unknown
- NMN [cytoplasm] <-> NMN [nucleus]. NMN transport, no gene assigned. Modeling reaction required for intercellular transport, gene unknown
- NMN [cytoplasm] <-> NMN [peroxisome]. NMN transport, no gene assigned. Modeling reaction required for intercellular transport, gene unknown
- oxygen [cytoplasm] <-> oxygen [endoplasmic reticulum]. O2 transport, no gene assigned. Modeling reaction required for intercellular transport, gene unknown
- oxygen [cytoplasm] <-> oxygen [mitochondrion]. O2 transport, no gene assigned. Modeling reaction required for intercellular transport, gene unknown
- oxygen [extracellular] <-> oxygen [cytoplasm]. O2 transport, no gene assigned. Modeling reaction required for intercellular transport, gene unknown
- oxygen [cytoplasm] <-> oxygen [peroxisome]. O2 transport, no gene assigned. Modeling reaction required for intercellular transport, gene unknown
- stearate [extracellular] <-> stearate [cytoplasm]. octadecanoate (n-C18:0) transport, no gene assigned. Modeling reaction required for intercellular transport, gene unknown
- stearate [cytoplasm] <-> stearate [peroxisome]. octadecanoate (n-C18:0) transport, no gene assigned. PMID 8993619. Modeling reaction required for intercellular transport, gene unknown
- stearate [cytoplasm] <-> stearate [endoplasmic reticulum membrane]. stearate transport, cytoplasm-ER membrane, no gene assigned. Modeling reaction required for intercellular transport, gene unknown
- stearate [cytoplasm] <-> stearate [lipid particle]. octadecanoate (n-C18:0) transport, cytoplasm-lipid particle, no gene assigned. Modeling reaction required for intercellular transport, gene unknown
- stearate [cell envelope] <-> stearate [cytoplasm]. stearate transport, cell envelope-cytoplasm, no gene assigned. Modeling reaction required for intercellular transport, gene unknown
- stearate [mitochondrial membrane] <-> stearate [cytoplasm]. stearate transport, mitochondrial membrane-cytoplasm, no gene assigned. Modeling reaction required for intercellular transport, gene unknown
- oxaloacetate [cytoplasm] <-> oxaloacetate [extracellular]. oxaloacetate transport, no gene assigned. Modeling reaction required for intercellular transport, gene unknown
- palmitoyl-CoA [cytoplasm] <-> palmitoyl-CoA [endoplasmic reticulum]. palmitoyl-CoA transport, no gene assigned. Modeling reaction required for intercellular transport, gene unknown
- pantetheine 4'-phosphate [cytoplasm] <-> pantetheine 4'-phosphate [mitochondrion]. panthetheine 4'-phosphate transport, no gene assigned. Modeling reaction required for intercellular transport, gene unknown
- phenylacetaldehyde [cytoplasm] <-> phenylacetaldehyde [extracellular]. phenylacetaldehyde transport, no gene assigned. Modeling reaction required for intercellular transport, gene unknown
- phenylacetaldehyde [cytoplasm] <-> phenylacetaldehyde [mitochondrion]. phenylacetaldehyde transport, no gene assigned. Modeling reaction required for intercellular transport, gene unknown
- phosphate [cytoplasm] <-> phosphate [vacuole]. phosphate transport, no gene assigned. Modeling reaction required for intercellular transport, gene unknown
- protoporphyrinogen [cytoplasm] <-> protoporphyrinogen [mitochondrion]. protoporphyrinogen IX transport, no gene assigned. Modeling reaction required for intercellular transport, gene unknown
- PRPP [cytoplasm] <-> PRPP [mitochondrion]. PRPP transport, no gene assigned. Modeling reaction required for intercellular transport, gene unknown
- diphosphate [cytoplasm] <-> diphosphate [mitochondrion]. pyrophosphate transport, no gene assigned. Modeling reaction required for intercellular transport, gene unknown
- quinolinate [cytoplasm] <-> quinolinate [mitochondrion]. quinolinate transport, no gene assigned. Modeling reaction required for intercellular transport, gene unknown
- TRX1 [cytoplasm] <-> TRX1 [peroxisome]. reduced thioredoxin transport, no gene assigned. Modeling reaction required for intercellular transport, gene unknown
- riboflavin [extracellular] -> riboflavin [cytoplasm]. riboflavin transport, no gene assigned. Modeling reaction required for intercellular transport, gene unknown
- riboflavin [cytoplasm] -> riboflavin [mitochondrion]. riboflavin transport, no gene assigned. Modeling reaction required for intercellular transport, gene unknown
- D-ribose [extracellular] -> D-ribose [cytoplasm]. ribose transporter, no gene assigned. Modeling reaction required for intercellular transport, gene unknown
- squalene [cytoplasm] <-> squalene [endoplasmic reticulum]. squalene transport, no gene assigned. Modeling reaction required for intercellular transport, gene unknown
- (S)-2,3-epoxysqualene [endoplasmic reticulum] <-> (S)-2,3-epoxysqualene [cytoplasm]. squalene-2,3-epoxide transport, no gene assigned. Modeling reaction required for intercellular transport, gene unknown
- thymidine [extracellular] -> thymidine [cytoplasm]. thymidine transport, no gene assigned. Modeling reaction required for intercellular transport, gene unknown
- H+ [cytoplasm] + trehalose [cytoplasm] <-> H+ [extracellular] + trehalose [extracellular]. trehalose transporter, encoded by YALI0A14212g or YALI0B00396g. PMID 10957961. Reaction included due to orthology with S. cerevisiae gene, added by getModelFromHomology
- trehalose [cytoplasm] <-> trehalose [vacuole]. trehalose vacuolar transport, no gene assigned. Modeling reaction required for intercellular transport, gene unknown
- tryptophol [cytoplasm] <-> tryptophol [extracellular]. tryptophol transport, no gene assigned. Modeling reaction required for intercellular transport, gene unknown
- tryptophol [cytoplasm] <-> tryptophol [mitochondrion]. tryptophol transport, no gene assigned. Modeling reaction required for intercellular transport, gene unknown
- H2O [cytoplasm] <-> H2O [endoplasmic reticulum]. water diffusion, no gene assigned. Modeling reaction required for intercellular transport, gene unknown
- H2O [cytoplasm] <-> H2O [Golgi]. water diffusion, no gene assigned. Modeling reaction required for intercellular transport, gene unknown
- H2O [cytoplasm] <-> H2O [mitochondrion]. water diffusion, no gene assigned. Modeling reaction required for intercellular transport, gene unknown
- H2O [cytoplasm] <-> H2O [nucleus]. water diffusion, no gene assigned. Modeling reaction required for intercellular transport, gene unknown
- H2O [cytoplasm] <-> H2O [peroxisome]. water diffusion, no gene assigned. Modeling reaction required for intercellular transport, gene unknown
- H2O [cytoplasm] <-> H2O [vacuole]. water diffusion, no gene assigned. Modeling reaction required for intercellular transport, gene unknown
- 9H-xanthine [extracellular] <-> 9H-xanthine [cytoplasm]. xanthine transport, no gene assigned. Modeling reaction required for intercellular transport, gene unknown
- 9H-xanthine + PRPP -> diphosphate + xanthosine-5-phosphate in the cytoplasm. xanthine phosphoribosyltransferase (EC 2.4.2.-), encoded by YALI0E16753g. Reaction included due to orthology and bidirectional BLAST with S. cerevisiae gene, added by getModelFromHomology
- xanthosine [extracellular] -> xanthosine [cytoplasm]. xanthosine transport, no gene assigned. Modeling reaction required for intercellular transport, gene unknown
- xylitol [extracellular] <-> xylitol [cytoplasm]. xylitol transport, no gene assigned. Modeling reaction required for intercellular transport, gene unknown
- CoA [cytoplasm] <-> CoA [lipid particle]. coenzyme A transport, no gene assigned. PMID 22672422. Modeling reaction required for intercellular transport, gene unknown
- 14-demethyllanosterol [extracellular] <-> 14-demethyllanosterol [cytoplasm]. 14-demethyllanosterol transport, no gene assigned. Modeling reaction required for intercellular transport, gene unknown
- ergosta-5,7,22,24(28)-tetraen-3beta-ol [extracellular] <-> ergosta-5,7,22,24(28)-tetraen-3beta-ol [cytoplasm]. ergosta-5,7,22,24(28)-tetraen-3beta-ol transport, no gene assigned. Modeling reaction required for intercellular transport, gene unknown
- ergosta-5,7,22,24(28)-tetraen-3beta-ol [cytoplasm] <-> ergosta-5,7,22,24(28)-tetraen-3beta-ol [endoplasmic reticulum]. ergosta-5,6,22,24,(28)-tetraen-3beta-ol transport, no gene assigned. Modeling reaction required for intercellular transport, gene unknown
- 3-hydroxybutanoyl-ACP <-> H2O + trans-but-2-enoyl-ACP in the mitochondrion. 3-hydroxyacyl-thioester dehydratase (trans-but-2-enoyl-ACP) (EC 4.2.1.-), encoded by YALI0A19096g. PMID 15387819. Reaction included due to orthology with S. cerevisiae gene, added by getModelFromHomology
- 3-hydroxyhexanoyl-ACP <-> H2O + trans-hex-2-enoyl-ACP in the mitochondrion. 3-hydroxyacyl-thioester dehydratase (trans-hex-2-enoyl-ACP) (EC 4.2.1.-), encoded by YALI0A19096g. PMID 15387819. Reaction included due to orthology with S. cerevisiae gene, added by getModelFromHomology
- 3-hydroxyoctanoyl-ACP <-> H2O + trans-oct-2-enoyl-ACP in the mitochondrion. 3-hydroxyacyl-thioester dehydratase (trans-oct-2-enoyl-ACP) (EC 4.2.1.-), encoded by YALI0A19096g. PMID 15387819. Reaction included due to orthology with S. cerevisiae gene, added by getModelFromHomology
- octanoate [extracellular] <-> octanoate [cytoplasm]. octanoate (n-C8:0) transport, no gene assigned. Modeling reaction required for intercellular transport, gene unknown
- octanoate [cytoplasm] <-> octanoate [peroxisome]. fatty acid transport, no gene assigned. Modeling reaction required for intercellular transport, gene unknown
- decanoate [extracellular] <-> decanoate [cytoplasm]. decanoate (n-C10:0) transport, no gene assigned. Modeling reaction required for intercellular transport, gene unknown
- decanoate [cytoplasm] <-> decanoate [peroxisome]. fatty acid transport, no gene assigned. Modeling reaction required for intercellular transport, gene unknown
- laurate [extracellular] <-> laurate [cytoplasm]. laurate (n-C12:0) transport, no gene assigned. Modeling reaction required for intercellular transport, gene unknown
- laurate [cytoplasm] <-> laurate [peroxisome]. fatty acid transport, no gene assigned. Modeling reaction required for intercellular transport, gene unknown
- laurate [cytoplasm] <-> laurate [endoplasmic reticulum membrane]. laurate transport, cytoplasm-ER membrane, no gene assigned. Modeling reaction required for intercellular transport, gene unknown
- laurate [endoplasmic reticulum membrane] <-> laurate [lipid particle]. laurate transport, ER membrane-lipid particle, no gene assigned. Modeling reaction required for intercellular transport, gene unknown
- butyrate [extracellular] <-> butyrate [cytoplasm]. butyrate (n-C4:0) transport, no gene assigned. Modeling reaction required for intercellular transport, gene unknown
- butyrate [cytoplasm] <-> butyrate [peroxisome]. butyrate (n-C4:0) transport, cytoplasm-peroxisome, no gene assigned. Modeling reaction required for intercellular transport, gene unknown
- hexanoate [extracellular] <-> hexanoate [cytoplasm]. hexanoate (n-C6:0) transport, no gene assigned. Modeling reaction required for intercellular transport, gene unknown
- hexanoate [cytoplasm] <-> hexanoate [peroxisome]. hexanoate (n-C6:0) transport, cytoplasm-peroxisome, no gene assigned. Modeling reaction required for intercellular transport, gene unknown
- oleate [extracellular] <-> oleate [cytoplasm]. octadecenoate (n-C18:1) transport, no gene assigned. Modeling reaction required for intercellular transport, gene unknown
- oleate [cytoplasm] <-> oleate [peroxisome]. octadecenoate (n-C18:1) transport, cytoplasm-peroxisome, no gene assigned. Modeling reaction required for intercellular transport, gene unknown
- oleate [cytoplasm] <-> oleate [endoplasmic reticulum membrane]. oleate transport, cytoplasm-ER membrane, no gene assigned. Modeling reaction required for intercellular transport, gene unknown
- oleate [cytoplasm] <-> oleate [lipid particle]. octadecenoate (n-C18:1) transport, cytoplasm-lipid particle, no gene assigned. Modeling reaction required for intercellular transport, gene unknown
- oleate [cell envelope] <-> oleate [cytoplasm]. oleate transport, cell envelope-cytoplasm, no gene assigned. Modeling reaction required for intercellular transport, gene unknown
- CoA + ATP + behenate <-> docosanoyl-CoA + AMP + diphosphate in the endoplasmic reticulum membrane. fatty-acid--CoA ligase (behenate), ER membrane, encoded by YALI0E16016g. PMID 22345606. Reaction included due to orthology and bidirectional BLAST with S. cerevisiae gene, added by getModelFromHomology
- docosanoyl-CoA [cytoplasm] <-> docosanoyl-CoA [endoplasmic reticulum membrane]. docosanoyl-CoA transport, cytoplasm-ER membrane, no gene assigned. Modeling reaction required for intercellular transport, gene unknown
- CoA + ATP + behenate <-> diphosphate + AMP + docosanoyl-CoA in the lipid particle. fatty-acid--CoA ligase (behenate), lipid particle, encoded by YALI0E16016g. PMID 22345606. Reaction included due to orthology and bidirectional BLAST with S. cerevisiae gene, added by getModelFromHomology
- docosanoyl-CoA [lipid particle] <-> docosanoyl-CoA [cytoplasm]. docosanoyl-CoA transport, lipid particle-cytoplasm, no gene assigned. Modeling reaction required for intercellular transport, gene unknown
- docosanoyl-CoA [cell envelope] <-> docosanoyl-CoA [cytoplasm]. docosanoyl-CoA transport, cell envelope-cytoplasm, no gene assigned. Modeling reaction required for intercellular transport, gene unknown
- H2O + trans-dec-2-enoyl-CoA -> (R)-3-hydroxydecanoyl-CoA in the peroxisome. 2-enoyl-CoA hydratase (3-hydroxydecanoyl-CoA) (EC 1.1.1.n12, 4.2.1.119), encoded by YALI0E15378g. PMID 12697341. Reaction included due to bidirectional BLAST with S. cerevisiae gene, added by getModelFromHomology
- NAD + (R)-3-hydroxydecanoyl-CoA -> 3-oxodecanoyl-CoA + H+ + NADH in the peroxisome. 3-hydroxyacyl-CoA dehydrogenase (3-oxodecanoyl-CoA) (EC 1.1.1.n12, 4.2.1.119), encoded by YALI0E15378g. PMID 12697341. Reaction included due to bidirectional BLAST with S. cerevisiae gene, added by getModelFromHomology
- H2O + trans-dodec-2-enoyl-CoA -> (R)-3-hydroxylauroyl-CoA in the peroxisome. 2-enoyl-CoA hydratase (3-hydroxydodecanoyl-CoA) (EC 1.1.1.n12, 4.2.1.119), encoded by YALI0E15378g. PMID 12697341. Reaction included due to bidirectional BLAST with S. cerevisiae gene, added by getModelFromHomology
- NAD + (R)-3-hydroxylauroyl-CoA -> 3-oxolauroyl-CoA + H+ + NADH in the peroxisome. 3-hydroxyacyl-CoA dehydrogenase (3-oxododecanoyl-CoA) (EC 1.1.1.n12, 4.2.1.119), encoded by YALI0E15378g. PMID 12697341. Reaction included due to bidirectional BLAST with S. cerevisiae gene, added by getModelFromHomology
- H2O + trans-tetradec-2-enoyl-CoA -> (S)-3-hydroxytetradecanoyl-CoA in the peroxisome. 2-enoyl-CoA hydratase (3-hydroxytetradecanoyl-CoA) (EC 1.1.1.n12, 4.2.1.119), encoded by YALI0E15378g. PMID 12697341. Reaction included due to bidirectional BLAST with S. cerevisiae gene, added by getModelFromHomology
- NAD + (S)-3-hydroxytetradecanoyl-CoA -> 3-oxotetradecanoyl-CoA + H+ + NADH in the peroxisome. 3-hydroxyacyl-CoA dehydrogenase (3-oxotetradecanoyl-CoA) (EC 1.1.1.n12, 4.2.1.119), encoded by YALI0E15378g. Reaction included due to bidirectional BLAST with S. cerevisiae gene, added by getModelFromHomology
- H2O + hexadec-2-enoyl-CoA -> (S)-3-hydroxypalmitoyl-CoA in the peroxisome. 2-enoyl-CoA hydratase (3-hydroxyhexadecanoyl-CoA) (EC 1.1.1.n12, 4.2.1.119), encoded by YALI0E15378g. PMID 12697341. Reaction included due to bidirectional BLAST with S. cerevisiae gene, added by getModelFromHomology
- NAD + (S)-3-hydroxypalmitoyl-CoA -> 3-oxopalmitoyl-CoA + H+ + NADH in the peroxisome. 3-hydroxyacyl-CoA dehydrogenase (3-oxohexadecanoyl-CoA) (EC 1.1.1.n12, 4.2.1.119), encoded by YALI0E15378g. PMID 12697341. Reaction included due to bidirectional BLAST with S. cerevisiae gene, added by getModelFromHomology
- H2O + trans-octadec-2-enoyl-CoA -> 3-hydroxyoctadecanoyl-CoA in the peroxisome. 2-enoyl-CoA hydratase (3-hydroxyoctadecanoyl-CoA) (EC 1.1.1.n12, 4.2.1.119), encoded by YALI0E15378g. PMID 12697341. Reaction included due to bidirectional BLAST with S. cerevisiae gene, added by getModelFromHomology
- NAD + 3-hydroxyoctadecanoyl-CoA -> 3-oxooctadecanoyl-CoA + H+ + NADH in the peroxisome. 3-hydroxyacyl-CoA dehydrogenase (3-oxooctadecanoyl-CoA) (EC 1.1.1.n12, 4.2.1.119), encoded by YALI0E15378g. PMID 12697341. Reaction included due to bidirectional BLAST with S. cerevisiae gene, added by getModelFromHomology
- H2O + trans-hexacos-2-enoyl-CoA -> (S)-3-hydroxyhexacosanoyl-CoA in the peroxisome. 2-enoyl-CoA hydratase (3-hydroxyhexacosanoyl-CoA) (EC 1.1.1.n12, 4.2.1.119), encoded by YALI0E15378g. PMID 12697341. Reaction included due to bidirectional BLAST with S. cerevisiae gene, added by getModelFromHomology
- NAD + (S)-3-hydroxyhexacosanoyl-CoA -> 3-oxohexacosanoyl-CoA + H+ + NADH in the peroxisome. 3-hydroxyacyl-CoA dehydrogenase (3-oxohexacosanoyl-CoA) (EC 1.1.1.n12, 4.2.1.119), encoded by YALI0E15378g. PMID 12697341. Reaction included due to bidirectional BLAST with S. cerevisiae gene, added by getModelFromHomology
- H2O + trans-but-2-enoyl-CoA -> (R)-3-hydroxybutanoyl-CoA in the peroxisome. 2-enoyl-CoA hydratase (3-hydroxybutanoyl-CoA) (EC 1.1.1.n12, 4.2.1.119), encoded by YALI0E15378g. PMID 12697341. Reaction included due to bidirectional BLAST with S. cerevisiae gene, added by getModelFromHomology
- NAD + (R)-3-hydroxybutanoyl-CoA -> H+ + acetoacetyl-CoA + NADH in the peroxisome. 3-hydroxyacyl-CoA dehydrogenase (3-oxobutanoyl-CoA) (EC 1.1.1.n12, 4.2.1.119), encoded by YALI0E15378g. PMID 12697341. Reaction included due to bidirectional BLAST with S. cerevisiae gene, added by getModelFromHomology
- H2O + trans-hex-2-enoyl-CoA -> (R)-3-hydroxyhexanoyl-CoA in the peroxisome. 2-enoyl-CoA hydratase (3-hydroxyhexanoyl-CoA) (EC 1.1.1.n12, 4.2.1.119), encoded by YALI0E15378g. PMID 12697341. Reaction included due to bidirectional BLAST with S. cerevisiae gene, added by getModelFromHomology
- NAD + (R)-3-hydroxyhexanoyl-CoA -> H+ + 3-oxohexanoyl-CoA + NADH in the peroxisome. 3-hydroxyacyl-CoA dehydrogenase (3-oxohexanoyl-CoA) (EC 1.1.1.n12, 4.2.1.119), encoded by YALI0E15378g. PMID 12697341. Reaction included due to bidirectional BLAST with S. cerevisiae gene, added by getModelFromHomology
- H2O + trans-oct-2-enoyl-CoA -> (R)-3-hydroxyoctanoyl-CoA in the peroxisome. 2-enoyl-CoA hydratase (3-hydroxyoctanoyl-CoA) (EC 1.1.1.n12, 4.2.1.119), encoded by YALI0E15378g. PMID 12697341. Reaction included due to bidirectional BLAST with S. cerevisiae gene, added by getModelFromHomology
- NAD + (R)-3-hydroxyoctanoyl-CoA -> H+ + 3-oxooctanoyl-CoA + NADH in the peroxisome. 3-hydroxyacyl-CoA dehydrogenase (3-oxooctanoyl-CoA) (EC 1.1.1.n12, 4.2.1.119), encoded by YALI0E15378g. PMID 12697341. Reaction included due to bidirectional BLAST with S. cerevisiae gene, added by getModelFromHomology